One subsystem of AGORA 1.03 Microbacterium gubbeenense DSM 15944, a genome-scale metabolic model of Microbacterium gubbeenense DSM 15944: 10 reactions and 7 genes.

1. 5aizc decarboxylase
   5-amino-1-(5-phospho-D-ribosyl)imidazole-4-carboxylate + H+ => 5-amino-1-(5-phospho-D-ribosyl)imidazole + CO2  (cytosol)
   Genes: (g.207197.CDS.1344 and g.207197.CDS.1794) or g.207197.CDS.1794 or g.207197.CDS.1344

2. Adenosine Deaminase, EC 3.5.4.4
   Adenosine + H2O + H+ => Inosine + Ammonium  (cytosol)
   Genes: g.207197.CDS.1141

3. Purine-Nucleoside Phosphorylase (Inosine), EC 2.4.2.1, 2.4.2.15
   Inosine + phosphate <=> Hypoxanthine + alpha-D-Ribose 1-phosphate  (cytosol)
   Genes: g.207197.CDS.1171

4. Purine-Nucleoside Phosphorylase (Deoxyinosine), EC 2.4.2.1, 2.4.2.4
   Deoxyinosine + phosphate <=> 2-Deoxy-D-ribose 1-phosphate + Hypoxanthine  (cytosol)
   Genes: g.207197.CDS.1171

5. Purine-Nucleoside Phosphorylase (Deoxyadenosine), EC 2.4.2.1
   2-deoxyadenosine + phosphate <=> 2-Deoxy-D-ribose 1-phosphate + Adenine  (cytosol)
   Genes: g.207197.CDS.1171

6. Purine-Nucleoside Phosphorylase (Deoxyguanosine), EC 2.4.2.1, 2.4.2.4
   Deoxyguanosine + phosphate <=> 2-Deoxy-D-ribose 1-phosphate + Guanine  (cytosol)
   Genes: g.207197.CDS.1171

7. Guanine Deaminase, EC 3.5.4.3
   Guanine + H2O + H+ => Ammonium + Xanthine  (cytosol)
   Genes: g.207197.CDS.1141

8. Xanthine phosphoribosyltransferase, reversible
   Diphosphate + Xanthosine 5-phosphate <=> 5-Phospho-alpha-D-ribose 1-diphosphate + Xanthine  (cytosol)
   Genes: g.207197.CDS.2830

9. Purine-Nucleoside Phosphorylase (Guanosine), EC 2.4.2.1, 2.4.2.15
   Guanosine + phosphate <=> Guanine + alpha-D-Ribose 1-phosphate  (cytosol)
   Genes: g.207197.CDS.1171

10. 5-Nucleotidase (IMP), EC 3.1.3.5, 3.1.3.99
   H2O + IMP => Inosine + phosphate  (cytosol)
   Genes: g.207197.CDS.396 or g.207197.CDS.374

Subsystem: Purine catabolism